AGORA2 Enterococcus faecalis T7: Glyoxylate and dicarboxylate metabolism
Organism: Enterococcus faecalis T7
3 reactions and 2 genes.

reaction | equation | compartment | EC | gene rule | PMID
PGLYCP: Phosphoglycolate Phosphatase | 2-phosphonatoglycolate(3-) + H2O → glycolate + phosphate | cytosol | 3.1.3.18 | WUE_RS06670 | -
TRSAR: tartronate semialdehyde reductase irreversible | 2-Hydroxy-3-oxopropanoate + H+ + NADH → D-glycerate + NAD+ | cytosol | - | WUE_RS18220 | -
TRSARry: tartronate semialdehyde reductase, NADP | 2-Hydroxy-3-oxopropanoate + H+ + NADPH ⇌ D-glycerate + NADP+ | cytosol | 1.1.1.60 | WUE_RS18220 | -

Genes: WUE_RS06670, WUE_RS18220